bifermentans_gapfilled_from_cdiff_metabolomics_qc (Massachusetts-Host-Microbiome-Center/nmr-cdiff): Glycerophospholipid metabolism
Organism: an organism or community that the file does not name
5 reactions.
The model file names no subsystems; reactions are grouped by the subsystem or pathway that their identifiers have in BiGG, VMH, KEGG or MetaCyc, so a group may be only a fragment of its pathway.

reaction | equation | compartment | EC | gene rule | PMID
rxn00758_c0: sn-Glycero-3-phosphocholine glycerophosphohydrolase | H2O + Glycerophosphocholine -> H+ + Glycerol-3-phosphate + Choline | cytosol | 3.1.4.2, 3.1.4.46 | - | -
rxn00612_c0: sn-Glycerol-3-phosphate:NADP+ 2-oxidoreductase | NADP + Glycerol-3-phosphate <-> NADPH + H+ + Glycerone-phosphate | cytosol | 1.1.1.94 | - | -
rxn00611_c0: sn-Glycerol-3-phosphate:NAD+ 2-oxidoreductase | NAD + Glycerol-3-phosphate <-> NADH + H+ + Glycerone-phosphate | cytosol | 1.1.1.8, 1.1.1.94 | - | -
rxn01073_c0: sn-Glycero-3-phosphoethanolamine glycerophosphohydrolase | H2O + Glycerophosphoethanolamine -> H+ + Glycerol-3-phosphate + Aminoethanol | cytosol | 3.1.4.2, 3.1.4.46 | - | -
rxn00539_c0: ethanolamine ammonia-lyase (acetaldehyde-forming) | Aminoethanol -> NH3 + Acetaldehyde | cytosol | 4.3.1.7 | - | -